# O-Antigen repeat unit biosynthesis - Klebsiella variicola At-22
KEGG pathway kva00542
Organism: Klebsiella variicola At-22 (Prokaryotes > Bacteria > Enterobacteria > Klebsiella)
Derived from the reference map by orthology, which does not show that the pathway is active here.
Class: Metabolism > Glycan biosynthesis and metabolism

[Genes]
* Kvar_4944: undecaprenyl-phosphate alpha-N-acetylglucosaminyl 1-phosphatetransferase [K02851; EC 2.7.8.33, 2.7.8.35]
* Kvar_1570: glycosyl transferase group 1 [K12993; EC 2.4.1.371, 2.4.1.-]
